AGORA2 Butyricimonas sp Marseille P2440: Butanoate metabolism
Organism: Butyricimonas sp Marseille P2440
9 reactions and 4 genes.

reaction | equation | compartment | EC | gene rule | PMID
glutaryl-CoA dehydrogenase | FAD + glutaryl-CoA(5-) + H+ -> crotonoyl-CoA(4-) + CO2 + FADH2 | cytosol | 1.3.8.6 | BN8899_RS02015 | -
Conversion of crotonoyl-CoA to butyryl-CoA by Bcd-Etf complex | crotonoyl-CoA(4-) + Oxidized ferredoxin + 2 H+ + 2 NADH <-> Butanoyl-CoA + Reduced ferredoxin + 2 NAD+ | cytosol | - | - | -
acyl-CoA dehydrogenase (butanoyl-CoA) | Butanoyl-CoA + FAD -> crotonoyl-CoA(4-) + FADH2 | cytosol | - | BN8899_RS02015 | -
butyrate---acetoacetate CoA-transferase | Acetoacetate + Butanoyl-CoA <-> Acetoacetyl-CoA + Butyrate | cytosol | 2.8.3.9 | BN8899_RS11470 or BN8899_RS11420 | -
Acetyl-CoA:acetoacetyl-CoA transferase, reversible | Acetoacetyl-CoA + Acetate <-> Acetoacetate + Acetyl-CoA | cytosol | 2.8.3.8 | BN8899_RS11470 or BN8899_RS11420 | -
acetoacetyl-CoA reductase reversible | Acetoacetyl-CoA + H+ + NADPH -> (S)-3-hydroxybutanoyl-CoA(4-) + NADP+ | cytosol | - | BN8899_RS11060 | -
(S)-3-Hydroxybutanoyl-coa[c] 3-epimerase | (S)-3-hydroxybutanoyl-CoA(4-) <-> (R)-3-hydroxybutanoyl-CoA(4-) | cytosol | 5.1.2.3 | - | -
Butyryl-CoA:acetate CoA-transferase | Acetate + Butanoyl-CoA -> Acetyl-CoA + Butyrate | cytosol | 2.8.3.8 | - | -
Ferredoxin:NAD oxidoreductase, generating a proton motive force, periplasmatic | Reduced ferredoxin [cytosol] + NAD+ [cytosol] <-> Oxidized ferredoxin [cytosol] + H+ [periplasm] + NADH [cytosol] | several | - | - | -